One subsystem of AGORA2 Escherichia coli O104 H4 str 11 4632 C4, a genome-scale metabolic model of Escherichia coli O104 H4 str 11 4632 C4, version 2.01: 17 reactions and 25 genes.

1. 5aizc decarboxylase, EC 4.1.1.21
   5-amino-1-(5-phospho-D-ribosyl)imidazole-4-carboxylate + H+ -> 5-amino-1-(5-phospho-D-ribosyl)imidazole + CO2  (cytosol)
   Genes: (EUNG_RS23550 and EUNG_RS23545) or EUNG_RS23550 or EUNG_RS23545

2. 5-Hydroxyisourate amidohydrolase
   5-Hydroxyisourate + H2O <-> 5-Hydroxy-2-oxo-4-ureido-2,5-dihydro-1H-imidazole-5-carboxylate + H+  (cytosol)
   Genes: WP_000126556.1 or EUNG_RS20055

3. Adenosine Deaminase, EC 3.5.4.4
   Adenosine + H2O + H+ -> Inosine + Ammonium  (cytosol)
   Genes: WP_000567490.1 or EUNG_RS17060

4. Purine-Nucleoside Phosphorylase (Inosine), EC 2.4.2.1, 2.4.2.15
   Inosine + phosphate <-> Hypoxanthine + alpha-D-Ribose 1-phosphate  (cytosol)
   Genes: EUNG_RS01845 or EUNG_RS12490 or (WP_000084573.1 or WP_000224877.1)

5. Purine-Nucleoside Phosphorylase (Deoxyinosine), EC 2.4.2.1, 2.4.2.4
   Deoxyinosine + phosphate <-> 2-Deoxy-D-ribose 1-phosphate + Hypoxanthine  (cytosol)
   Genes: EUNG_RS01845 or EUNG_RS12490 or (WP_000224877.1 or WP_000084573.1)

6. Purine-Nucleoside Phosphorylase (Deoxyadenosine), EC 2.4.2.1
   2-deoxyadenosine + phosphate <-> 2-Deoxy-D-ribose 1-phosphate + Adenine  (cytosol)
   Genes: EUNG_RS01845 or EUNG_RS12490 or (WP_000224877.1 or WP_000084573.1)

7. Purine-Nucleoside Phosphorylase (Deoxyguanosine), EC 2.4.2.1, 2.4.2.4
   Deoxyguanosine + phosphate <-> 2-Deoxy-D-ribose 1-phosphate + Guanine  (cytosol)
   Genes: EUNG_RS01845 or EUNG_RS12490 or (WP_000224877.1 or WP_000084573.1)

8. Guanine Deaminase, EC 3.5.4.3
   Guanine + H2O + H+ -> Ammonium + Xanthine  (cytosol)
   Genes: (WP_001295158.1 or EUNG_RS10215) or (EUNG_RS17060 or WP_000567490.1)

9. Xanthine phosphoribosyltransferase, reversible, EC 2.4.2.22, 2.4.2.8
   Diphosphate + Xanthosine 5-phosphate <-> 5-Phospho-alpha-D-ribose 1-diphosphate + Xanthine  (cytosol)
   Genes: EUNG_RS01180 or EUNG_RS24885 or WP_001291990.1

10. Xanthine:NAD+ Oxidoreductase, EC 1.17.1.4
   H2O + NAD+ + Xanthine -> H+ + NADH + Urate  (cytosol)
   Genes: EUNG_RS24675 or (EUNG_RS10295 and EUNG_RS10290 and EUNG_RS10300)

11. Purine-Nucleoside Phosphorylase (Guanosine), EC 2.4.2.1, 2.4.2.15
   Guanosine + phosphate <-> Guanine + alpha-D-Ribose 1-phosphate  (cytosol)
   Genes: EUNG_RS01845 or EUNG_RS12490 or (WP_000224877.1 or WP_000084573.1)

12. Purine nucleoside:orthophosphate ribosyltransferase
   Nebularine + phosphate <-> Purine + alpha-D-Ribose 1-phosphate  (cytosol)
   Genes: WP_000084573.1 or WP_000224877.1

13. adenosine hydrolase, EC 3.2.2.8
   Adenosine + H2O -> Adenine + D-ribose  (cytosol)
   Genes: EUNG_RS13745 or EUNG_RS01635

14. allantoinase, EC 3.5.2.5
   Allantoin + H2O -> allantoate + H+  (cytosol)
   Genes: EUNG_RS23600

15. 5-Nucleotidase (IMP), EC 3.1.3.5, 3.1.3.99
   H2O + IMP -> Inosine + phosphate  (cytosol)
   Genes: EUNG_RS23750

16. ureidoglycolate dehydrogenase, EC 1.1.1.154
   NAD+ + (-)-Ureidoglycolate -> H+ + NADH + Oxalureate  (cytosol)
   Genes: (EUNG_RS23575 or WP_000703879.1) or (EUNG_RS23575 or WP_000703879.1)

17. (S)-urdglyc[c]:nad[c]P+ oxidoreductase, EC 1.1.1.154
   NADP+ + (-)-Ureidoglycolate <-> H+ + NADPH + Oxalureate  (cytosol)
   Genes: (EUNG_RS23575 or WP_000703879.1) or (WP_000703879.1 or EUNG_RS23575)

Genes: EUNG_RS23550, EUNG_RS23545, WP_000126556.1, EUNG_RS20055, WP_000567490.1, EUNG_RS17060, EUNG_RS13745, EUNG_RS01635, EUNG_RS23600, WP_001295158.1, EUNG_RS10215, EUNG_RS23750, WP_000084573.1, WP_000224877.1, EUNG_RS01845, EUNG_RS12490, EUNG_RS23575, WP_000703879.1, EUNG_RS01180, EUNG_RS24885, WP_001291990.1, EUNG_RS24675, EUNG_RS10295, EUNG_RS10290, EUNG_RS10300

Subsystem: Purine catabolism